KBase model GCF_000165485.1: Glycerolipid metabolism
Organism: Allostigmatella aurantiaca DW4/3-1
3 reactions and 13 genes.
The model file names no subsystems; reactions are grouped by the subsystem or pathway that their identifiers have in BiGG, VMH, KEGG or MetaCyc, so a group may be only a fragment of its pathway.

1. ATP:glycerol 3-phosphotransferase (rxn00615_c0), EC 2.7.1.30
   ATP + Glycerol ⇌ ADP + H+ + Glycerol-3-phosphate  (cytosol)
   Genes: STAUR_RS05585

2. Glycerol:NAD+ oxidoreductase (rxn00763_c0), EC 1.1.1.-, 1.1.1.1, 1.1.1.21
   NAD + Glycerol ⇌ NADH + H+ + D-Glyceraldehyde  (cytosol)
   Genes: STAUR_RS10430 and STAUR_RS11740 and STAUR_RS06395 and STAUR_RS31035 and STAUR_RS04990 and STAUR_RS40020 and STAUR_RS00545

3. D-Glyceraldehyde:NAD+ oxidoreductase (rxn01286_c0), EC 1.2.1.3
   H2O + NAD + D-Glyceraldehyde → NADH + 2 H+ + Glycerate  (cytosol)
   Genes: STAUR_RS07795 and STAUR_RS10610 and STAUR_RS05365 and STAUR_RS38190 and STAUR_RS38195